Caprolactam degradation - Acidovorax sp. RAC01
KEGG pathway acra00930
Organism: Acidovorax sp. RAC01 (Prokaryotes > Bacteria > Betaproteobacteria > Acidovorax)
Projected from a reference pathway through KEGG orthologs, so not all of it need apply to this organism.
Class: Metabolism > Xenobiotics biodegradation and metabolism

Reactions
- epsilon-Caprolactone => 6-Hydroxyhexanoic acid. epsilon-Caprolactone + H2O <=> 6-Hydroxyhexanoic acid (R03751, EC 3.1.1.17). Catalysed by gluconolactonase: BSY15_135.
- 5-Carboxy-2-pentenoyl-CoA => (3S)-3-Hydroxyadipyl-CoA. 5-Carboxy-2-pentenoyl-CoA + H2O <=> (3S)-3-Hydroxyadipyl-CoA (R06942, EC 4.2.1.17). Catalysed by enoyl-CoA hydratase: BSY15_2286; 3-hydroxyacyl-CoA dehydrogenase / enoyl-CoA hydratase / 3-hydroxybutyryl-CoA epimerase: BSY15_2090.
- (3S)-3-Hydroxyadipyl-CoA => 3-Oxoadipyl-CoA. (3S)-3-Hydroxyadipyl-CoA + NAD+ <=> 3-Oxoadipyl-CoA + NADH + H+ (R06941, EC 1.1.1.35). Catalysed by 3-hydroxyacyl-CoA dehydrogenase / enoyl-CoA hydratase / 3-hydroxybutyryl-CoA epimerase: BSY15_2090.
